Reactions with no subsystem in an organism or community that the file does not name (part 4 of 5)
Subsystem of Mergem of iBsu1103v2 translated to bigg (mergem v1.1.0) (felipeg210303/Bacillus_GEMs_Paper), a genome-scale metabolic model of an organism or community that the file does not name. It holds 889 reactions and 517 genes.

575. 1-Deoxy-D-xylulose-5-phosphate isomeroreductase, EC 1.1.1.267
   NADP_C21H26N7O17P3 + 2-C-methyl-D-erythritol4-phosphate_C5H12O7P ⇌ NADPH_C21H27N7O17P3 + H+_H + 1-deoxy-D-xylulose5-phosphate_C5H10O7P  (cytosol)
   Genes: peg.1658

576. 2-methylpropionyl-ACP:malonyl-[acyl-carrier-protein] C-acyltransferase (decarboxylating), EC 2.3.1.0
   H+_H + Malonyl-acyl-carrierprotein-_C14H22N2O10PRS + isobutyryl-ACP → CO2_CO2 + ACP_C11H21N2O7PRS + 4-methyl-3-oxo-pentanoyl-ACP  (cytosol)
   Genes: (peg.1134 and peg.1135) or (peg.1017 and peg.1135)

577. 11-methyl-trans-dodec-2-enoyl-ACP:NADP+ oxidoreductase (A-specific), EC 1.3.1.0
   NADPH_C21H27N7O17P3 + H+_H + 11-methyl-trans-dodec-2-enoyl-ACP → NADP_C21H26N7O17P3 + 11-methyl-dodecanoyl-ACP  (cytosol)
   Genes: peg.864

578. 2,3,4,5-TetrahydrodipicolinateNADP+ oxidoreductase
   NADP_C21H26N7O17P3 + tetrahydrodipicolinate_C7H7NO4 ⇌ NADPH_C21H27N7O17P3 + H+_H + Dihydrodipicolinate_C7H5NO4  (cytosol)
   Genes: peg.2253

579. 7-methyl-trans-oct-2-enoyl-ACP:NADP+ oxidoreductase (A-specific), EC 1.3.1.0
   NADPH_C21H27N7O17P3 + H+_H + 7-methyl-trans-oct-2-enoyl-ACP → NADP_C21H26N7O17P3 + 7-methyl-octanoyl-ACP  (cytosol)
   Genes: peg.864

580. 2,3-Dihydroxy-3-methylbutanoateNADP+ oxidoreductase (isomerizing)
   NADPH_C21H27N7O17P3 + H+_H + ALCTT_C5H7O4 ⇌ NADP_C21H26N7O17P3 + 2,3-Dihydroxy-isovalerate_C5H9O4  (cytosol)
   Genes: peg.2832

581. 2,3-Dihydroxy-3-methylbutanoate hydro-lyase
   2,3-Dihydroxy-isovalerate_C5H9O4 ⇌ H2O_H2O + 3-Methyl-2-oxobutanoate_C5H7O3  (cytosol)
   Genes: peg.2193

582. 3-Carboxy-3-hydroxy-4-methylpentanoate 3-methyl-2-oxobutanoate-lyase, EC 4.1.3.12
   H2O_H2O + Acetyl-CoA_C23H35N7O17P3S + 3-Methyl-2-oxobutanoate_C5H7O3 → CoA_C21H33N7O16P3S + H+_H + 2-Isopropylmalate_C7H10O5  (cytosol)
   Genes: peg.2831

583. 2-Isopropylmalate hydro-lyase
   2-Isopropylmalate_C7H10O5 ⇌ H2O_H2O + 2-Isopropylmaleate_C7H8O4  (cytosol)
   Genes: peg.2829 or peg.2828

584. 3-Isopropylmalate hydro-lyase
   3-Isopropylmalate_C7H10O5 ⇌ H2O_H2O + 2-Isopropylmaleate_C7H8O4  (cytosol)
   Genes: peg.2828 and peg.2829

585. anteisoheptadecanoyl-Phosphatidylglycerophosphate phosphohydrolase, EC 3.1.3.27
   H2O_H2O + Dianteisoheptadecanoylphosphatidylglycerophosphate → Phosphate_HO4P + H+_H + Dianteisoheptadecanoylphosphatidylglycerol  (cytosol)
   Genes: GAPFILLING

586. 3-methylbutanoyl-ACP:malonyl-[acyl-carrier-protein] C-acyltransferase (decarboxylating), EC 2.3.1.0
   H+_H + Malonyl-acyl-carrierprotein-_C14H22N2O10PRS + isovaleryl-ACP → CO2_CO2 + ACP_C11H21N2O7PRS + 5-methyl-3-oxo-hexanoyl-ACP  (cytosol)
   Genes: (peg.1134 and peg.1135) or (peg.1017 and peg.1135)

587. 14-methyl-trans-hexa-dec-2-enoyl-ACP:NADP+ oxidoreductase (A-specific), EC 1.3.1.0
   NADPH_C21H27N7O17P3 + H+_H + 14-methyl-trans-hexa-dec-2-enoyl-ACP → NADP_C21H26N7O17P3 + 14-methyl-hexa-decanoyl-ACP  (cytosol)
   Genes: peg.864

588. (R)-PantoateNADP+ 2-oxidoreductase
   NADP_C21H26N7O17P3 + Pantoate_C6H11O4 ⇌ NADPH_C21H27N7O17P3 + H+_H + 2-Dehydropantoate_C6H9O4  (cytosol)
   Genes: peg.1513 or peg.1446

589. 10-methyl-trans-dodec-2-enoyl-ACP:NADP+ oxidoreductase (A-specific), EC 1.3.1.0
   NADPH_C21H27N7O17P3 + H+_H + 10-methyl-trans-dodec-2-enoyl-ACP → NADP_C21H26N7O17P3 + 10-methyl-dodecanoyl-ACP  (cytosol)
   Genes: peg.864

590. ShikimateNADP+ 5-oxidoreductase, EC 1.1.1.282
   NADP_C21H26N7O17P3 + Shikimate_C7H9O5 ⇌ NADPH_C21H27N7O17P3 + H+_H + 3-Dehydroshikimate_C7H7O5  (cytosol)
   Genes: peg.2569

591. 6-methyl-trans-oct-2-enoyl-ACP:NADP+ oxidoreductase (A-specific), EC 1.3.1.0
   NADPH_C21H27N7O17P3 + H+_H + 6-methyl-trans-oct-2-enoyl-ACP → NADP_C21H26N7O17P3 + 6-methyl-octanoyl-ACP  (cytosol)
   Genes: peg.864

592. DihydrofolateNADP+ oxidoreductase, EC 1.5.1.3
   NADP_C21H26N7O17P3 + Dihydrofolate_C19H19N7O6 ⇌ NADPH_C21H27N7O17P3 + H+_H + Folate_C19H17N7O6  (cytosol)
   Genes: peg.2187

593. 4-methyl-3-oxo-hexanoyl-ACP:malonyl-[acyl-carrier-protein] C-acyltransferase (decarboxylating), EC 2.3.1.0
   H+_H + Malonyl-acyl-carrierprotein-_C14H22N2O10PRS + 2-methylbutyryl-ACP → CO2_CO2 + ACP_C11H21N2O7PRS + 4-methyl-3-oxo-hexanoyl-ACP  (cytosol)
   Genes: (peg.1134 and peg.1135) or (peg.1017 and peg.1135)

594. Acyl-[acyl-carrier-protein]malonyl-[acyl-carrier-protein], EC 2.3.1.41
   H+_H + Malonyl-acyl-carrierprotein-_C14H22N2O10PRS + Acetyl-ACP_C13H23N2O8PRS → CO2_CO2 + Acetoacetyl-ACP_C15H25N2O9PRS + ACP_C11H21N2O7PRS  (cytosol)
   Genes: (peg.1134 and peg.1135) or (peg.1017 and peg.1135)

595. 2,3-diketo-5-methylthiopentyl-1-phosphate enolase, EC 3.1.3.77
   H+_H + 2-Hydroxy-3-keto-5-methylthiopentenyl-1-phosphate_C6H9O6PS → 2,3-diketo5-methylthio-1-phosphopentane_C6H10O6PS  (cytosol)
   Genes: peg.1361

596. rxn05024, EC 4.1.3.36
   H+_H + Succinylbenzoyl-CoA_C32H40N7O20P3S → H2O_H2O + 1,4-Dihydroxy-2-naphthoyl-CoA_C32H39N7O19P3S  (cytosol)
   Genes: peg.3083

597. rxn05023, EC 3.1.2.-
   H2O_H2O + 1,4-Dihydroxy-2-naphthoyl-CoA_C32H39N7O19P3S → CoA_C21H33N7O16P3S + H+_H + 1-4-Dihydroxy-2-naphthoate_C11H7O4  (cytosol)
   Genes: peg.3145 or peg.3084

598. Succinyl-CoAglycine C-succinyl-transferase(decarboxylating), EC 2.3.1.37
   Acetyl-CoA_C23H35N7O17P3S + Glycine_C2H5NO2 ⇌ CoA_C21H33N7O16P3S + L-2-Amino-acetoacetate_C4H7NO3  (cytosol)
   Genes: peg.1703

599. L-ThreonineNAD+ oxidoreductase
   NAD_C21H26N7O14P2 + L-Threonine_C4H9NO3 ⇌ NADH_C21H27N7O14P2 + H+_H + L-2-Amino-acetoacetate_C4H7NO3  (cytosol)
   Genes: peg.1702

600. rxn04456
   H+_H + 5-Hydroxy-2-oxo-4-ureido-2,5-dihydro-1H-imidazole-5-carboxylate_C5H5N4O5 → CO2_CO2 + Allantoin_C4H6N4O3  (cytosol)
   Genes: none (spontaneous)

601. FMNH2NADP+ oxidoreductase, EC 1.5.1.29
   NADPH_C21H27N7O17P3 + FMN_C17H20N4O9P + H+_H → NADP_C21H26N7O17P3 + FMNH2_C17H22N4O9P  (cytosol)
   Genes: peg.3816 or peg.783 or peg.566 or peg.548 or peg.1959

602. FMN-dependent monooxygenase (hexanesulfonate)
   O2_O2 + FMNH2_C17H22N4O9P + hexanesulfonate_C6H13O3S → H2O_H2O + FMN_C17H20N4O9P + Sulfite_HO3S + hexanal_C6H12O  (cytosol)
   Genes: peg.885

603. ATPFMN adenylyltransferase
   ATP_C10H13N5O13P3 + FMN_C17H20N4O9P → PPi_H2O7P2 + FAD_C27H31N9O15P2  (cytosol)
   Genes: peg.1670

604. sn-Glycerol-3-phosphate(acceptor) 2-oxidoreductase, EC 1.1.99.5
   FAD_C27H31N9O15P2 + Glycerol-3-phosphate_C3H8O6P → Glycerone-phosphate_C3H6O6P + FADH2_C27H33N9O15P2  (cytosol)
   Genes: peg.930

605. sn-Glycerol-3-phosphateNAD+ 2-oxidoreductase, EC 1.1.1.8
   NAD_C21H26N7O14P2 + Glycerol-3-phosphate_C3H8O6P ⇌ NADH_C21H27N7O14P2 + H+_H + Glycerone-phosphate_C3H6O6P  (cytosol)
   Genes: peg.2287

606. 1-Deoxy-D-xylulose-5-phosphate pyruvate-lyase (carboxylating), EC 2.2.1.7
   Pyruvate_C3H3O3 + H+_H + Glyceraldehyde3-phosphate_C3H6O6P → CO2_CO2 + 1-deoxy-D-xylulose5-phosphate_C5H10O7P  (cytosol)
   Genes: peg.2431

607. Octaprenyl-hydroxybenzoate decarboxylase, EC 4.1.1.-
   H+_H + 3-Octaprenyl-4-hydroxybenzoate_C47H69O3 → CO2_CO2 + 2-Octaprenylphenol_C46H70O  (cytosol)
   Genes: peg.364

608. 6,7-Dimethyl-8-(1-D-ribityl)lumazine6,7-dimethyl-8-(1-D-ribityl)
   4--1-D-Ribitylamino-5-aminouracil_C9H16N4O6 + 3-4-dihydroxy-2-butanone4-phosphate_C4H8O6P ⇌ 2 H2O_H2O + Phosphate_HO4P + H+_H + 6-7-Dimethyl-8--1-D-ribityllumazine_C13H18N4O6  (cytosol)
   Genes: peg.2329

609. isoheptadecanoyl-Phosphatidylglycerophosphate phosphohydrolase, EC 3.1.3.27
   H2O_H2O + Diisoheptadecanoylphosphatidylglycerophosphate → Phosphate_HO4P + H+_H + Diisoheptadecanoylphosphatidylglycerol  (cytosol)
   Genes: GAPFILLING

610. 1-(2-Carboxyphenylamino)-1-deoxy-D-ribulose-5-phosphate
   H+_H + 1-(2-carboxyphenylamino)-1-deoxyribulose 5-phosphate → H2O_H2O + CO2_CO2 + Indoleglycerol phosphate  (cytosol)
   Genes: peg.2270

611. (1S,2R)-1-C-(indol-3-yl)glycerol 3-phosphate, EC 4.2.1.20
   Indoleglycerol phosphate ⇌ Glyceraldehyde3-phosphate_C3H6O6P + indol_C8H7N  (cytosol)
   Genes: peg.2267 and peg.2268

612. rxn05144
   L-Glutamine_C5H10N2O3 + Glyceraldehyde3-phosphate_C3H6O6P + D-Ribulose5-phosphate_C5H10O8P → 3 H2O_H2O + Phosphate_HO4P + Pyridoxal phosphate + L-Glutamate_C5H8NO4 + 2 H+_H  (cytosol)
   Genes: peg.11 and peg.12

613. (5-Glutamyl)-peptideamino-acid 5-glutamyltransferase, EC 2.3.2.2
   L-Glutamate_C5H8NO4 + L-3-Cyanoalanine_C4H6N2O2 ⇌ H2O_H2O + gamma-Glutamyl-beta-cyanoalanine_C9H12N3O5  (cytosol)
   Genes: peg.1845

614. isohexadecanoyl-phosphatidic acid phosphatase, EC 3.1.3.4
   H2O_H2O + 1,2-diisohexadecanoyl-sn-glycerol 3-phosphate → Phosphate_HO4P + H+_H + 1,2-Diisohexadecanoyl-sn-glycerol  (cytosol)
   Genes: peg.2534

615. isohexadecanoyl-UDP-glucosyltransferase (monoglucosyl)
   UDP-glucose_C15H22N2O17P2 + 1,2-Diisohexadecanoyl-sn-glycerol ⇌ UDP_C9H12N2O12P2 + Monoglucosyl-1,2 diisohexadecanoylglycerol  (cytosol)
   Genes: peg.1337 or peg.2198

616. isohexadecanoyl-UDP-glucosyltransferase (diglucosyl)
   UDP-glucose_C15H22N2O17P2 + Monoglucosyl-1,2 diisohexadecanoylglycerol ⇌ UDP_C9H12N2O12P2 + Diglucosyl-1,2 diisohexadecanoylglycerol  (cytosol)
   Genes: peg.2198 or peg.1337

617. isohexadecanoyl-UDP-glucosyltransferase (triglucosyl)
   UDP-glucose_C15H22N2O17P2 + Diglucosyl-1,2 diisohexadecanoylglycerol ⇌ UDP_C9H12N2O12P2 + Triglucosyl-1,2 diisohexadecanoylglycerol  (cytosol)
   Genes: GAPFILLING

618. isohexadecanoyl-lipoteichoic acid synthesis (n=24), linked, N-acetylglucosamine substituted, EC 2.7.8.-
   24 UDP-N-acetylglucosamine_C17H25N3O17P2 + Isohexadecanoyllipoteichoic acid (n=24), linked, unsubstituted ⇌ 24 UDP_C9H12N2O12P2 + Isohexadecanoyllipoteichoic acid (n=24), linked, N-acetyl-D-glucosamine  (cytosol)
   Genes: peg.3559

619. anteisopentadecanoyl-lipoteichoic acid synthesis (n=24), linked, N-acetylglucosamine substituted, EC 2.7.8.-
   24 UDP-N-acetylglucosamine_C17H25N3O17P2 + Anteisopentadecanoyllipoteichoic acid (n=24), linked, unsubstituted ⇌ 24 UDP_C9H12N2O12P2 + Anteisopentadecanoyllipoteichoic acid (n=24), linked, N-acetyl-D-glucosamine  (cytosol)
   Genes: peg.3559

620. isopentadecanoyl-lipoteichoic acid synthesis (n=24), linked, N-acetylglucosamine substituted, EC 2.7.8.-
   24 UDP-N-acetylglucosamine_C17H25N3O17P2 + Isopentadecanoyllipoteichoic acid (n=24), linked, unsubstituted ⇌ 24 UDP_C9H12N2O12P2 + Isopentadecanoyllipoteichoic acid (n=24), linked, N-acetyl-D-glucosamine  (cytosol)
   Genes: peg.3559

621. isotetradecanoyl-lipoteichoic acid synthesis (n=24), linked, N-acetylglucosamine substituted, EC 2.7.8.-
   24 UDP-N-acetylglucosamine_C17H25N3O17P2 + Isotetradecanoyllipoteichoic acid (n=24), linked, unsubstituted ⇌ 24 UDP_C9H12N2O12P2 + Isotetradecanoyllipoteichoic acid (n=24), linked, N-acetyl-D-glucosamine  (cytosol)
   Genes: peg.3559

622. anteisoheptadecanoyl-lipoteichoic acid synthesis (n=24), linked, N-acetylglucosamine substituted, EC 2.7.8.-
   24 UDP-N-acetylglucosamine_C17H25N3O17P2 + Anteisoheptadecanoyllipoteichoic acid (n=24), linked, unsubstituted ⇌ 24 UDP_C9H12N2O12P2 + Anteisoheptadecanoyllipoteichoic acid (n=24), linked, N-acetyl-D-glucosamine  (cytosol)
   Genes: peg.3559

623. isoheptadecanoyl-lipoteichoic acid synthesis (n=24), linked, N-acetylglucosamine substituted, EC 2.7.8.-
   24 UDP-N-acetylglucosamine_C17H25N3O17P2 + Isoheptadecanoyllipoteichoic acid (n=24), linked, unsubstituted ⇌ 24 UDP_C9H12N2O12P2 + Isoheptadecanoyllipoteichoic acid (n=24), linked, N-acetyl-D-glucosamine  (cytosol)
   Genes: peg.3559

624. stearoyl-lipoteichoic acid synthesis (n=24), linked, N-acetylglucosamine substituted, EC 2.7.8.-
   24 UDP-N-acetylglucosamine_C17H25N3O17P2 + Stearoyllipoteichoic acid (n=24), linked, unsubstituted ⇌ 24 UDP_C9H12N2O12P2 + Stearoyllipoteichoic acid (n=24), linked, N-acetyl-D-glucosamine  (cytosol)
   Genes: peg.3559

625. myristoyl-lipoteichoic acid synthesis (n=24), linked, N-acetylglucosamine substituted, EC 2.7.8.-
   24 UDP-N-acetylglucosamine_C17H25N3O17P2 + Myristoyllipoteichoic acid (n=24), linked, unsubstituted ⇌ 24 UDP_C9H12N2O12P2 + Myristoyllipoteichoic acid (n=24), linked, N-acetyl-D-glucosamine  (cytosol)
   Genes: peg.3559

626. palmitoyl-lipoteichoic acid synthesis (n=24), linked, N-acetylglucosamine substituted, EC 2.7.8.-
   24 UDP-N-acetylglucosamine_C17H25N3O17P2 + Palmitoyllipoteichoic acid (n=24), linked, unsubstituted ⇌ 24 UDP_C9H12N2O12P2 + Palmitoyllipoteichoic acid (n=24), linked, N-acetyl-D-glucosamine  (cytosol)
   Genes: peg.3559

627. isohexadecanoyl-lipoteichoic acid synthesis (n=24), linked, glucose substituted, EC 2.4.1.52
   24 UDP-glucose_C15H22N2O17P2 + Isohexadecanoyllipoteichoic acid (n=24), linked, unsubstituted ⇌ 24 UDP_C9H12N2O12P2 + Isohexadecanoyllipoteichoic acid (n=24), linked, glucose substituted  (cytosol)
   Genes: peg.3580

628. anteisopentadecanoyl-lipoteichoic acid synthesis (n=24), linked, glucose substituted, EC 2.4.1.52
   24 UDP-glucose_C15H22N2O17P2 + Anteisopentadecanoyllipoteichoic acid (n=24), linked, unsubstituted ⇌ 24 UDP_C9H12N2O12P2 + Anteisopentadecanoyllipoteichoic acid (n=24), linked, glucose substituted  (cytosol)
   Genes: peg.3580

629. isopentadecanoyl-lipoteichoic acid synthesis (n=24), linked, glucose substituted, EC 2.4.1.52
   24 UDP-glucose_C15H22N2O17P2 + Isopentadecanoyllipoteichoic acid (n=24), linked, unsubstituted ⇌ 24 UDP_C9H12N2O12P2 + Isopentadecanoyllipoteichoic acid (n=24), linked, glucose substituted  (cytosol)
   Genes: peg.3580

630. isotetradecanoyl-lipoteichoic acid synthesis (n=24), linked, glucose substituted, EC 2.4.1.52
   24 UDP-glucose_C15H22N2O17P2 + Isotetradecanoyllipoteichoic acid (n=24), linked, unsubstituted ⇌ 24 UDP_C9H12N2O12P2 + Isotetradecanoyllipoteichoic acid (n=24), linked, glucose substituted  (cytosol)
   Genes: peg.3580

631. anteisoheptadecanoyl-lipoteichoic acid synthesis (n=24), linked, glucose substituted, EC 2.4.1.52
   24 UDP-glucose_C15H22N2O17P2 + Anteisoheptadecanoyllipoteichoic acid (n=24), linked, unsubstituted ⇌ 24 UDP_C9H12N2O12P2 + Anteisoheptadecanoyllipoteichoic acid (n=24), linked, glucose substituted  (cytosol)
   Genes: peg.3580

632. isoheptadecanoyl-lipoteichoic acid synthesis (n=24), linked, glucose substituted, EC 2.4.1.52
   24 UDP-glucose_C15H22N2O17P2 + Isoheptadecanoyllipoteichoic acid (n=24), linked, unsubstituted ⇌ 24 UDP_C9H12N2O12P2 + Isoheptadecanoyllipoteichoic acid (n=24), linked, glucose substituted  (cytosol)
   Genes: peg.3580

633. stearoyl-lipoteichoic acid synthesis (n=24), linked, glucose substituted, EC 2.4.1.52
   24 UDP-glucose_C15H22N2O17P2 + Stearoyllipoteichoic acid (n=24), linked, unsubstituted ⇌ 24 UDP_C9H12N2O12P2 + Stearoyllipoteichoic acid (n=24), linked, glucose substituted  (cytosol)
   Genes: peg.3580

634. myristoyl-lipoteichoic acid synthesis (n=24), linked, glucose substituted, EC 2.4.1.52
   24 UDP-glucose_C15H22N2O17P2 + Myristoyllipoteichoic acid (n=24), linked, unsubstituted ⇌ 24 UDP_C9H12N2O12P2 + Myristoyllipoteichoic acid (n=24), linked, glucose substituted  (cytosol)
   Genes: peg.3580

635. palmitoyl-lipoteichoic acid synthesis (n=24), linked, glucose substituted, EC 2.4.1.52
   24 UDP-glucose_C15H22N2O17P2 + Palmitoyllipoteichoic acid (n=24), linked, unsubstituted ⇌ 24 UDP_C9H12N2O12P2 + Palmitoyllipoteichoic acid (n=24), linked, glucose substituted  (cytosol)
   Genes: peg.3580

636. isopentadecanoyl-UDP-glucosyltransferase (monoglucosyl)
   UDP-glucose_C15H22N2O17P2 + 1,2-Diisopentadecanoyl-sn-glycerol ⇌ UDP_C9H12N2O12P2 + Monoglucosyl-1,2 diisopentadecanoylglycerol  (cytosol)
   Genes: peg.1337 or peg.2198

637. isopentadecanoyl-UDP-glucosyltransferase (diglucosyl)
   UDP-glucose_C15H22N2O17P2 + Monoglucosyl-1,2 diisopentadecanoylglycerol ⇌ UDP_C9H12N2O12P2 + Diglucosyl-1,2 diisopentadecanoylglycerol  (cytosol)
   Genes: peg.2198 or peg.1337

638. isopentadecanoyl-UDP-glucosyltransferase (triglucosyl)
   UDP-glucose_C15H22N2O17P2 + Diglucosyl-1,2 diisopentadecanoylglycerol ⇌ UDP_C9H12N2O12P2 + Triglucosyl-1,2 diisopentadecanoylglycerol  (cytosol)
   Genes: GAPFILLING

639. anteisopentadecanoyl-UDP-glucosyltransferase (monoglucosyl)
   UDP-glucose_C15H22N2O17P2 + 1,2-Dianteisopentadecanoyl-sn-glycerol ⇌ UDP_C9H12N2O12P2 + Monoglucosyl-1,2 dianteisopentadecanoylglycerol  (cytosol)
   Genes: peg.1337 or peg.2198

640. anteisopentadecanoyl-UDP-glucosyltransferase (diglucosyl)
   UDP-glucose_C15H22N2O17P2 + Monoglucosyl-1,2 dianteisopentadecanoylglycerol ⇌ UDP_C9H12N2O12P2 + Diglucosyl-1,2 dianteisopentadecanoylglycerol  (cytosol)
   Genes: peg.2198 or peg.1337

641. anteisopentadecanoyl-UDP-glucosyltransferase (triglucosyl)
   UDP-glucose_C15H22N2O17P2 + Diglucosyl-1,2 dianteisopentadecanoylglycerol ⇌ UDP_C9H12N2O12P2 + Triglucosyl-1,2 dianteisopentadecanoylglycerol  (cytosol)
   Genes: GAPFILLING

642. isotetradecanoyl-UDP-glucosyltransferase (monoglucosyl)
   UDP-glucose_C15H22N2O17P2 + 1,2-Diisotetradecanoyl-sn-glycerol ⇌ UDP_C9H12N2O12P2 + Monoglucosyl-1,2 diisotetradecanoylglycerol  (cytosol)
   Genes: peg.1337 or peg.2198

643. isotetradecanoyl-UDP-glucosyltransferase (diglucosyl)
   UDP-glucose_C15H22N2O17P2 + Monoglucosyl-1,2 diisotetradecanoylglycerol ⇌ UDP_C9H12N2O12P2 + Diglucosyl-1,2 diisotetradecanoylglycerol  (cytosol)
   Genes: peg.2198 or peg.1337

644. isotetradecanoyl-UDP-glucosyltransferase (triglucosyl)
   UDP-glucose_C15H22N2O17P2 + Diglucosyl-1,2 diisotetradecanoylglycerol ⇌ UDP_C9H12N2O12P2 + Triglucosyl-1,2 diisotetradecanoylglycerol  (cytosol)
   Genes: GAPFILLING

645. anteisoheptadecanoyl-UDP-glucosyltransferase (monoglucosyl)
   UDP-glucose_C15H22N2O17P2 + 1,2-Dianteisoheptadecanoyl-sn-glycerol ⇌ UDP_C9H12N2O12P2 + Monoglucosyl-1,2 dianteisoheptadecanoylglycerol  (cytosol)
   Genes: peg.1337 or peg.2198

646. anteisoheptadecanoyl-UDP-glucosyltransferase (diglucosyl)
   UDP-glucose_C15H22N2O17P2 + Monoglucosyl-1,2 dianteisoheptadecanoylglycerol ⇌ UDP_C9H12N2O12P2 + Diglucosyl-1,2 dianteisoheptadecanoylglycerol  (cytosol)
   Genes: peg.2198 or peg.1337

647. anteisoheptadecanoyl-UDP-glucosyltransferase (triglucosyl)
   UDP-glucose_C15H22N2O17P2 + Diglucosyl-1,2 dianteisoheptadecanoylglycerol ⇌ UDP_C9H12N2O12P2 + Triglucosyl-1,2 dianteisoheptadecanoylglycerol  (cytosol)
   Genes: GAPFILLING

648. isoheptadecanoyl-UDP-glucosyltransferase (monoglucosyl)
   UDP-glucose_C15H22N2O17P2 + 1,2-Diisoheptadecanoyl-sn-glycerol ⇌ UDP_C9H12N2O12P2 + Monoglucosyl-1,2 diisoheptadecanoylglycerol  (cytosol)
   Genes: peg.1337 or peg.2198

649. isoheptadecanoyl-UDP-glucosyltransferase (diglucosyl)
   UDP-glucose_C15H22N2O17P2 + Monoglucosyl-1,2 diisoheptadecanoylglycerol ⇌ UDP_C9H12N2O12P2 + Diglucosyl-1,2 diisoheptadecanoylglycerol  (cytosol)
   Genes: peg.2198 or peg.1337

650. isoheptadecanoyl-UDP-glucosyltransferase (triglucosyl)
   UDP-glucose_C15H22N2O17P2 + Diglucosyl-1,2 diisoheptadecanoylglycerol ⇌ UDP_C9H12N2O12P2 + Triglucosyl-1,2 diisoheptadecanoylglycerol  (cytosol)
   Genes: GAPFILLING

651. stearoyl-UDP-glucosyltransferase (monoglucosyl)
   UDP-glucose_C15H22N2O17P2 + 1,2-Diacyl-sn-glycerol dioctadecanoyl ⇌ UDP_C9H12N2O12P2 + Monoglucosyl-1,2 distearoylglycerol  (cytosol)
   Genes: peg.1337 or peg.2198

652. stearoyl-UDP-glucosyltransferase (diglucosyl)
   UDP-glucose_C15H22N2O17P2 + Monoglucosyl-1,2 distearoylglycerol ⇌ UDP_C9H12N2O12P2 + Diglucosyl-1,2 distearoylglycerol  (cytosol)
   Genes: peg.2198 or peg.1337

653. stearoyl-UDP-glucosyltransferase (triglucosyl)
   UDP-glucose_C15H22N2O17P2 + Diglucosyl-1,2 distearoylglycerol ⇌ UDP_C9H12N2O12P2 + Triglucosyl-1,2 distearoylglycerol  (cytosol)
   Genes: GAPFILLING

654. myristoyl-UDP-glucosyltransferase (monoglucosyl)
   UDP-glucose_C15H22N2O17P2 + 1,2-Diacyl-sn-glycerol ditetradecanoyl ⇌ UDP_C9H12N2O12P2 + Monoglucosyl-1,2 dimyristoylglycerol  (cytosol)
   Genes: peg.1337 or peg.2198

655. myristoyl-UDP-glucosyltransferase (diglucosyl)
   UDP-glucose_C15H22N2O17P2 + Monoglucosyl-1,2 dimyristoylglycerol ⇌ UDP_C9H12N2O12P2 + Diglucosyl-1,2 dimyristoylglycerol  (cytosol)
   Genes: peg.2198 or peg.1337

656. myristoyl-UDP-glucosyltransferase (triglucosyl)
   UDP-glucose_C15H22N2O17P2 + Diglucosyl-1,2 dimyristoylglycerol ⇌ UDP_C9H12N2O12P2 + Triglucosyl-1,2 dimyristoylglycerol  (cytosol)
   Genes: GAPFILLING

657. palmitoyl-UDP-glucosyltransferase (monoglucosyl)
   UDP-glucose_C15H22N2O17P2 + 1,2-Diacyl-sn-glycerol dihexadecanoyl ⇌ UDP_C9H12N2O12P2 + Monoglucosyl-1,2 dipalmitoylglycerol  (cytosol)
   Genes: peg.1337 or peg.2198

658. palmitoyl-UDP-glucosyltransferase (diglucosyl)
   UDP-glucose_C15H22N2O17P2 + Monoglucosyl-1,2 dipalmitoylglycerol ⇌ UDP_C9H12N2O12P2 + Diglucosyl-1,2 dipalmitoylglycerol  (cytosol)
   Genes: peg.2198 or peg.1337

659. palmitoyl-UDP-glucosyltransferase (triglucosyl)
   UDP-glucose_C15H22N2O17P2 + Diglucosyl-1,2 dipalmitoylglycerol ⇌ UDP_C9H12N2O12P2 + Triglucosyl-1,2 dipalmitoylglycerol  (cytosol)
   Genes: GAPFILLING

660. UDP-N-acetylglucosamine-N-acetylmuramyl-(pentapeptide)pyrophosphoryl-undecaprenol N-acetylglucosamine transferase, EC 2.4.1.227
   UDP-N-acetylglucosamine_C17H25N3O17P2 + Undecaprenyl-diphospho-N-acetylmuramoyl-L-alanyl-D-glutamyl-meso-2-6-diaminopimeloyl-D-alanyl-D-alanine_C87H139N7O23P2 ⇌ UDP_C9H12N2O12P2 + Undecaprenyl-diphospho-N-acetylmuramoyl--N-acetylglucosamine-L-ala-D-glu-meso-2-6-diaminopimeloyl-D-ala-D-ala_C95H152N8O28P2  (cytosol)
   Genes: peg.1524

661. Peptidoglycan subunit synthesis
   Undecaprenyl-diphospho-N-acetylmuramoyl--N-acetylglucosamine-L-ala-D-glu-meso-2-6-diaminopimeloyl-D-ala-D-ala_C95H152N8O28P2 + Peptidoglycan polymer (n-1 subunits) ⇌ Bactoprenyl diphosphate + Peptidoglycan polymer (n subunits)  (cytosol)
   Genes: peg.2504 or peg.1698

662. Cell wall biosynthesis
   0.0145 tcam_C420H692N30O391P30 + 0.453 Peptidoglycan polymer (n subunits) + 0.016 glycerol teichoic acid (n=45), linked, unsubstituted + 0.0112 glycerol teichoic acid (n=45), linked, D-ala substituted + 0.00808 glycerol teichoic acid (n=45), linked, glucose substituted ⇌ Cell wall of B. subtilis + 0.48828 Peptidoglycan polymer (n-1 subunits)  (cytosol)
   Genes: peg.591

663. Teichoic acid (D-alanine substituted) export, EC 3.6.3.40
   Prenol-45n teichoic acid-alanine substituted + Peptidoglycan polymer (n-1 subunits) ⇌ Undecaprenylphosphate_C55H90O4P + glycerol teichoic acid (n=45), linked, D-ala substituted  (cytosol)
   Genes: peg.3577 and peg.3578

664. Teichoic acid (glucose substituted) export, EC 3.6.3.40
   Prenol-45n_teichoic acid-glucose substituted_C476H836N2O467P47 + Peptidoglycan polymer (n-1 subunits) ⇌ Undecaprenylphosphate_C55H90O4P + glycerol teichoic acid (n=45), linked, glucose substituted  (cytosol)
   Genes: peg.3577 and peg.3578

665. Teichoic acid (unsubstituted) export, EC 3.6.3.40
   Prenol-45n_teichoic acid_C206H386N2O242P47 + Peptidoglycan polymer (n-1 subunits) ⇌ Undecaprenylphosphate_C55H90O4P + glycerol teichoic acid (n=45), linked, unsubstituted  (cytosol)
   Genes: peg.3577 and peg.3578

666. UDP-N-acetylglucosamineundecaprenylphosphate N-acetylglucosamine -1-phosphate transferase
   UDP-N-acetylglucosamine_C17H25N3O17P2 + Undecaprenylphosphate_C55H90O4P ⇌ UMP_C9H12N2O9P + Undecaprenyl_diphospho N-acetyl-glucosamine_C63H103NO12P2  (cytosol)
   Genes: peg.3559

667. Uridine 5'-monophosphate phosphohydrolase, EC 3.1.3.5
   H2O_H2O + UMP_C9H12N2O9P → Phosphate_HO4P + H+_H + Uridine_C9H12N2O6  (cytosol)
   Genes: peg.784 or peg.733

668. Phosphoenolpyruvate3-phosphoshikimate
   Phosphoenolpyruvate_C3H3O6P + 3-phosphoshikimate_C7H9O8P ⇌ Phosphate_HO4P + H+_H + 5-O--1-Carboxyvinyl-3-phosphoshikimate_C10H10O10P  (cytosol)
   Genes: peg.2264

669. 2,5-Diamino-6-hydroxy-4-(5-phosphoribosylamino)-pyrimidine
   H2O_H2O + H+_H + 2,5-Diamino-6-(5'-phosphoribosylamino)-4-pyrimidineone_C9H15N5O8P → NH3_H4N + 5-Amino-6--5-phosphoribosylaminouracil_C9H14N4O9P  (cytosol)
   Genes: peg.2332

670. Undecaprenyl-diphospho-N-acetylmuramoyl-(N-acetylglucosamine)-, EC 6.3.1.2
   ATP_C10H13N5O13P3 + NH3_H4N + Undecaprenyl-diphospho-N-acetylmuramoyl-(N-acetylglucosamine)-L-alanyl-D-glutamyl-L-lysyl-D-alanyl-D-alanine_C94H153N8O26P2 → ADP_C10H13N5O10P2 + Phosphate_HO4P + H+_H + Undecaprenyl-diphospho-N-acetylmuramoyl-(N-acetylglucosamine)-L-alanyl-D-glutaminyl-L-lysyl-D-alanyl-D-alanine_C94H155N9O25P2  (cytosol)
   Genes: peg.1750

671. 3-Hydroxyphenylacetate,NADHoxygen oxidoreductase (3-hydroxylating), EC 1.14.13.3
   NADH_C21H27N7O14P2 + O2_O2 + H+_H + 3-Hydroxyphenylacetate_C8H7O3 → H2O_H2O + NAD_C21H26N7O14P2 + Homoprotocatechuate_C8H7O4  (cytosol)
   Genes: peg.1865

672. anteisopentadecanoyl-phosphatidic acid phosphatase, EC 3.1.3.4
   H2O_H2O + 1,2-dianteisopentadecanoyl-sn-glycerol 3-phosphate → Phosphate_HO4P + H+_H + 1,2-Dianteisopentadecanoyl-sn-glycerol  (cytosol)
   Genes: peg.2534

673. UDP-N-acetylmuramateNADP+ oxidoreductase
   NADPH_C21H27N7O17P3 + H+_H + UDP-N-acetylglucosamine enolpyruvate → NADP_C21H26N7O17P3 + UDP-MurNAc_C20H28N3O19P2  (cytosol)
   Genes: peg.1525

674. IsocitrateNADP+ oxidoreductase (decarboxylating), EC 1.1.1.42
   NADP_C21H26N7O17P3 + Isocitrate_C6H5O7 ⇌ NADPH_C21H27N7O17P3 + H+_H + Oxalosuccinate_C6H3O7  (cytosol)
   Genes: peg.2916

675. OxalosuccinateNADP+ oxidoreductase (decarboxylating), EC 1.1.1.42
   H+_H + Oxalosuccinate_C6H3O7 → CO2_CO2 + 2-Oxoglutarate_C5H4O5  (cytosol)
   Genes: peg.2916

676. L-Phenylalanine2-oxoglutarate aminotransferase, EC 2.6.1.1, 2.6.1.9
   2-Oxoglutarate_C5H4O5 + L-Phenylalanine_C9H11NO2 ⇌ L-Glutamate_C5H8NO4 + Phenylpyruvate_C9H7O3  (cytosol)
   Genes: peg.2266 or peg.957

677. 10-Formyltetrahydrofolate:L-glutamate ligase (ADP-forming), EC 6.3.2.12
   ATP_C10H13N5O13P3 + L-Glutamate_C5H8NO4 + 10-Formyltetrahydrofolate_C20H21N7O7 → ADP_C10H13N5O10P2 + Phosphate_HO4P + H+_H + 10-Formyl-THF-L-glutamate_C25H27N8O10  (cytosol)
   Genes: peg.2811

678. 2-Acetolactate carboxy-lyase, EC 4.1.1.5
   H+_H + ALCTT_C5H7O4 → CO2_CO2 + ACTN_C4H8O2  (cytosol)
   Genes: peg.3607

679. S-Adenosylmethioninamineputrescine 3-aminopropyltransferase, EC 2.5.1.16
   Spermidine_C7H22N3 + S-Adenosylmethioninamine_C14H24N6O3S ⇌ H+_H + 5-Methylthioadenosine_C11H15N5O3S + SPRM_C10H30N4  (cytosol)
   Genes: peg.3756

680. Methylthioadenosine methylthioribohydrolase, EC 3.2.2.9
   H2O_H2O + 5-Methylthioadenosine_C11H15N5O3S ⇌ Adenine_C5H5N5 + 5-Methylthio-D-ribose_C6H12O4S  (cytosol)
   Genes: peg.2730

681. Adenine aminohydrolase
   H2O_H2O + H+_H + Adenine_C5H5N5 → NH3_H4N + HYXN_C5H4N4O  (cytosol)
   Genes: peg.1454 or peg.657

682. 2-phenylacetamide amidohydrolase, EC 3.5.1.4
   H2O_H2O + H+_H + 2-Phenylacetamide_C8H9NO ⇌ NH3_H4N + PACT_C8H8O2  (cytosol)
   Genes: peg.1359

683. L-AlanineNAD+ oxidoreductase (deaminating), EC 1.4.1.1
   H2O_H2O + NAD_C21H26N7O14P2 + L-Alanine_C3H7NO2 ⇌ NADH_C21H27N7O14P2 + NH3_H4N + Pyruvate_C3H3O3 + H+_H  (cytosol)
   Genes: peg.3196

684. S-Adenosyl-L-methionineuroporphyrin-III C-methyltransferase, EC 4.99.1.4
   2 H+_H + Siroheme_C42H36FeN4O16 ⇌ Sirohydrochlorin_C42H38N4O16 + Fe2+_Fe  (cytosol)
   Genes: peg.1564

685. 4-hydroxyphenylacetate,NADHoxygen oxidoreductase (3-hydroxylating), EC 1.14.13.3
   NADH_C21H27N7O14P2 + O2_O2 + H+_H + 4-Hydroxyphenylacetate_C8H7O3 → H2O_H2O + NAD_C21H26N7O14P2 + Homoprotocatechuate_C8H7O4  (cytosol)
   Genes: peg.1865

686. isopentadecanoyl-phosphatidic acid phosphatase, EC 3.1.3.4
   H2O_H2O + 1,2-diisopentadecanoyl-sn-glycerol 3-phosphate → Phosphate_HO4P + H+_H + 1,2-Diisopentadecanoyl-sn-glycerol  (cytosol)
   Genes: peg.2534

687. Trimetaphosphate hydrolase, EC 3.6.1.2
   H2O_H2O + Trimetaphosphate_O9P3 ⇌ H+_H + Triphosphate_HO10P3  (cytosol)
   Genes: GROWMATCH

688. deoxyuridineorthophosphate 2-deoxy-D-ribosyltransferase, EC 2.4.2.1
   Phosphate_HO4P + H+_H + Deoxyuridine_C9H12N2O5 ⇌ Uracil_C4H4N2O2 + deoxyribose-1-phosphate_C5H10O7P  (cytosol)
   Genes: peg.2354 or peg.1967

689. (S)-Dihydroorotate amidohydrolase
   H2O_H2O + S-Dihydroorotate_C5H5N2O4 ⇌ H+_H + N-Carbamoyl-L-aspartate_C5H6N2O5  (cytosol)
   Genes: peg.1552

690. dGTP triphosphohydrolase
   H2O_H2O + dGTP_C10H13N5O13P3 ⇌ H+_H + Deoxyguanosine_C10H13N5O4 + Triphosphate_HO10P3  (cytosol)
   Genes: peg.3766 or peg.578

691. XanthineNAD+ oxidoreductase, EC 1.17.1.4
   NADH_C21H27N7O14P2 + H+_H + XAN_C5H4N4O2 → H2O_H2O + NAD_C21H26N7O14P2 + HYXN_C5H4N4O  (cytosol)
   Genes: peg.3253 and peg.3254 and peg.3255

692. isotetradecanoyl-phosphatidic acid phosphatase, EC 3.1.3.4
   H2O_H2O + 1,2-diisotetradecanoyl-sn-glycerol 3-phosphate → Phosphate_HO4P + H+_H + 1,2-Diisotetradecanoyl-sn-glycerol  (cytosol)
   Genes: peg.2534

693. (R,R)-Tartrate carboxy-lyase, EC 4.1.1.73
   H+_H + Tartrate_C4H4O6 → CO2_CO2 + Glycerate_C3H5O4  (cytosol)
   Genes: peg.401

694. D-GlycerateNADP+ 2-oxidoreductase, EC 1.1.1.26
   NAD_C21H26N7O14P2 + Glycerate_C3H5O4 ⇌ NADH_C21H27N7O14P2 + H+_H + Hydroxypyruvate_C3H3O4  (cytosol)
   Genes: peg.1860

695. dCMP aminohydrolase, EC 3.5.4.12
   H2O_H2O + H+_H + dCMP_C9H13N3O7P → NH3_H4N + dUMP_C9H12N2O8P  (cytosol)
   Genes: peg.2561

696. 5'-nucleotidase (dUMP), EC 3.1.3.5
   H2O_H2O + dUMP_C9H12N2O8P → Phosphate_HO4P + H+_H + Deoxyuridine_C9H12N2O5  (cytosol)
   Genes: none (spontaneous)

697. 2-Oxo-4-methyl-3-carboxypentanoate decarboxylation
   H+_H + 2-isopropyl-3-oxosuccinate_C7H8O5 → CO2_CO2 + 4MOP_C6H9O3  (cytosol)
   Genes: none (spontaneous)

698. 2,3-dihydro-2,3-dihydroxybenzoateNAD+ oxidoreductase
   NAD_C21H26N7O14P2 + 2,3-Dihydroxy-2,3-dihydrobenzoate_C7H7O4 ⇌ NADH_C21H27N7O14P2 + H+_H + 2,3-Dihydroxybenzoate_C7H5O4  (cytosol)
   Genes: peg.3206

699. Prephenate hydro-lyase (decarboxylating), EC 4.2.1.91
   H+_H + Prephenate_C10H8O6 → H2O_H2O + CO2_CO2 + Phenylpyruvate_C9H7O3  (cytosol)
   Genes: peg.2793

700. anteisoheptadecanoyl-phosphatidic acid phosphatase, EC 3.1.3.4
   H2O_H2O + 1,2-dianteisoheptadecanoyl-sn-glycerol 3-phosphate → Phosphate_HO4P + H+_H + 1,2-Dianteisoheptadecanoyl-sn-glycerol  (cytosol)
   Genes: peg.2534

701. (R)-3-HydroxybutanoateNAD+ oxidoreductase, EC 1.1.1.30
   NAD_C21H26N7O14P2 + (R)-3-Hydroxybutanoate_C4H7O3 ⇌ NADH_C21H27N7O14P2 + H+_H + Acetoacetate_C4H5O3  (cytosol)
   Genes: peg.3902

702. (S)-3-Hydroxy-3-methylglutaryl-CoA acetoacetate-lyase, EC 4.1.3.4
   HMG-CoA_C27H40N7O20P3S ⇌ Acetyl-CoA_C23H35N7O17P3S + Acetoacetate_C4H5O3  (cytosol)
   Genes: peg.1826

703. Spermidine acetyltransferase (spermine), EC 2.3.1.57
   2 Acetyl-CoA_C23H35N7O17P3S + SPRM_C10H30N4 → 2 CoA_C21H33N7O16P3S + 2 H+_H + N1,N12-Diacetylspermine_C14H32N4O2  (cytosol)
   Genes: peg.2662

704. Acetyl-CoAacetyl-CoA C-acetyltransferase, EC 2.3.1.9
   2 Acetyl-CoA_C23H35N7O17P3S ⇌ CoA_C21H33N7O16P3S + Acetoacetyl-CoA_C25H37N7O18P3S  (cytosol)
   Genes: peg.1035 or peg.2421 or peg.3288

705. glycolaldehydeNAD+ oxidoreductase
   H2O_H2O + NAD_C21H26N7O14P2 + Glycolaldehyde_C2H4O2 ⇌ NADH_C21H27N7O14P2 + 2 H+_H + Glycolate_C2H3O3  (cytosol)
   Genes: peg.3888 or peg.3991 or peg.1936 or peg.735 or peg.3801

706. GlycolateNAD+ oxidoreductase, EC 1.1.1.26
   NAD_C21H26N7O14P2 + Glycolate_C2H3O3 ⇌ NADH_C21H27N7O14P2 + Glyoxalate_C2HO3 + H+_H  (cytosol)
   Genes: peg.3474

707. 4-Hydroxy-2-oxoglutarate glyoxylate-lyase, EC 4.1.3.16
   4-Hydroxy-2-oxoglutarate_C5H4O6 ⇌ Pyruvate_C3H3O3 + Glyoxalate_C2HO3  (cytosol)
   Genes: peg.2215

708. L-Alanineglyoxylate aminotransferase, EC 2.6.1.44
   L-Alanine_C3H7NO2 + Glyoxalate_C2HO3 ⇌ Pyruvate_C3H3O3 + Glycine_C2H5NO2  (cytosol)
   Genes: peg.3258

709. Glycodeoxycholate amidohydrolase, EC 3.5.1.24
   H2O_H2O + Glycodeoxycholate ⇌ Glycine_C2H5NO2 + Deoxycholate_C24H39O4  (cytosol)
   Genes: peg.3959

710. 5-Phospho-D-ribosylamineglycine ligase (ADP-forming)
   ATP_C10H13N5O13P3 + Glycine_C2H5NO2 + 5-Phosphoribosylamine_C5H12NO7P → ADP_C10H13N5O10P2 + Phosphate_HO4P + H+_H + GAR_C7H15N2O8P  (cytosol)
   Genes: peg.654

711. rxn00734
   0.5 O2_O2 + Phosphate_HO4P + 2 H+_H + 2-Oxobutyrate_C4H5O3 → H2O_H2O + CO2_CO2 + Propionyl phosphate  (cytosol)
   Genes: none (spontaneous)

712. isoheptadecanoyl-phosphatidic acid phosphatase, EC 3.1.3.4
   H2O_H2O + 1,2-diisoheptadecanoyl-sn-glycerol 3-phosphate → Phosphate_HO4P + H+_H + 1,2-Diisoheptadecanoyl-sn-glycerol  (cytosol)
   Genes: peg.2534

713. 5,6,7,8-TetrahydrofolateNADP+ oxidoreductase
   NADP_C21H26N7O17P3 + Tetrahydrofolate_C19H21N7O6 ⇌ NADPH_C21H27N7O17P3 + H+_H + Dihydrofolate_C19H19N7O6  (cytosol)
   Genes: peg.2187

714. hydrogen-sulfideNADP+ oxidoreductase, EC 1.8.2.2
   3 NADPH_C21H27N7O17P3 + 4 H+_H + Sulfite_HO3S → 3 H2O_H2O + 3 NADP_C21H26N7O17P3 + H2S_H2S  (cytosol)
   Genes: peg.3349 and peg.3350

715. protein N6-(octanoyl)lysine:sulfur sulfurtransferase, EC 2.8.1.8
   2 S-Adenosyl-L-methionine_C15H23N6O5S + 2 H2S_H2S + Protein N6-(octanoyl)lysine → 2 L-Methionine_C5H11NO2S + 2 5'-Deoxyadenosine_C10H13N5O3 + Protein N6-(lipoyl)lysine  (cytosol)
   Genes: peg.3239

716. ATPL-methione S-adenosyltransferase
   H2O_H2O + ATP_C10H13N5O13P3 + L-Methionine_C5H11NO2S → Phosphate_HO4P + PPi_H2O7P2 + S-Adenosyl-L-methionine_C15H23N6O5S  (cytosol)
   Genes: peg.3058

717. S-Adenosyl-L-methionine carboxy-lyase
   S-Adenosyl-L-methionine_C15H23N6O5S + H+_H → CO2_CO2 + S-Adenosylmethioninamine_C14H24N6O3S  (cytosol)
   Genes: peg.2904

718. N-Ribosylnicotinamideorthophosphate ribosyltransferase, EC 2.4.2.1
   Phosphate_HO4P + N-Ribosylnicotinamide_C11H15N2O5 ⇌ Nicotinamide_C6H6N2O + Ribose 1-phosphate  (cytosol)
   Genes: peg.2354 or peg.1967

719. Cytidineorthophosphate alpha-D-ribosyltransferase, EC 2.4.2.2
   Cytosine_C4H5N3O + Ribose 1-phosphate → Phosphate_HO4P + H+_H + Cytidine_C9H13N3O5  (cytosol)
   Genes: peg.3945